Cardiolipin Biosynthesis CL(i-12:0/13:0/a-13:0/a-21:0) (SMP0669779)

Organism: Rattus norvegicus
Category: Metabolite Pathway / Metabolic
Propagated by homology from SMP0228069

Summary
Cardiolipin (CL) is an important component of the inner mitochondrial membrane where it constitutes about 20% of the total lipid composition. It is essential for the optimal function of numerous enzymes that are involved in mitochondrial energy metabolism (Wikipedia). Cardiolipin biosynthesis occurs mainly in the mitochondria, but there also exists an alternative synthesis route for CDP-diacylglycerol that takes place in the endoplasmic reticulum. This second route may supplement this pathway. All membrane-localized enzymes are coloured dark green in the image. First, dihydroxyacetone phosphate (or glycerone phosphate) from glycolysis is used by the cytosolic enzyme glycerol-3-phosphate dehydrogenase [NAD(+)] to synthesize sn-glycerol 3-phosphate. Second, the mitochondrial outer membrane enzyme glycerol-3-phosphate acyltransferase esterifies an acyl-group to the sn-1 position of sn-glycerol 3-phosphate to form 1-acyl-sn-glycerol 3-phosphate (lysophosphatidic acid or LPA). Third, the enzyme 1-acyl-sn-glycerol-3-phosphate acyltransferase converts LPA into phosphatidic acid (PA or 1,2-diacyl-sn-glycerol 3-phosphate) by esterifying an acyl-group to the sn-2 position of the glycerol backbone. PA is then transferred to the inner mitochondrial membrane to continue cardiolipin synthesis. Fourth, magnesium-dependent phosphatidate cytidylyltransferase catalyzes the conversion of PA into CDP-diacylglycerol. Fifth, CDP-diacylglycerol--glycerol-3-phosphate 3-phosphatidyltransferase synthesizes phosphatidylglycerophosphate (PGP). Sixth, phosphatidylglycerophosphatase and protein-tyrosine phosphatase dephosphorylates PGP to form phosphatidylglycerol (PG). Last, cardiolipin synthase catalyzes the synthesis of cardiolipin by transferring a phosphatidyl group from a second CDP-diacylglycerol to PG. It requires a divalent metal cation cofactor.

References
PMID 15057822, PMID 22673903, PMID 15489334, PMID 15632090